# Metabolic pathways - Salmonella enterica subsp. enterica serovar Enteritidis EC20090193 (part 1 of 10)
KEGG pathway seno01100
Organism: Salmonella enterica subsp. enterica serovar Enteritidis EC20090193 (Prokaryotes > Bacteria > Enterobacteria > Salmonella)
Projected from a reference pathway through KEGG orthologs, so not all of it need apply to this organism.
Class: Pathway map

[Fatty acid biosynthesis, elongation (module M00083, complete in this genome)]
1) Acetyl-[acyl-carrier protein] + Malonyl-[acyl-carrier protein] <=> Acetoacetyl-[acp]. Acetyl-[acyl-carrier protein] + Malonyl-[acyl-carrier protein] <=> Acetoacetyl-[acp] + CO2 + Acyl-carrier protein (R04355, EC 2.3.1.179, 2.3.1.41). Catalysed by 3-oxoacyl-[acyl-carrier-protein] synthase I: AU37_11955; 3-oxoacyl-[acyl-carrier-protein] synthase II: AU37_09590.
2) Acetoacetyl-[acp] <=> (3R)-3-Hydroxybutanoyl-[acyl-carrier protein]. (3R)-3-Hydroxybutanoyl-[acyl-carrier protein] + NADP+ <=> Acetoacetyl-[acp] + NADPH + H+ (R04533, EC 1.1.1.100). Catalysed by 3-oxoacyl-[acyl-carrier protein] reductase: fabG (AU37_09600).
3) (3R)-3-Hydroxybutanoyl-[acyl-carrier protein] <=> But-2-enoyl-[acyl-carrier protein]. (3R)-3-Hydroxybutanoyl-[acyl-carrier protein] <=> But-2-enoyl-[acyl-carrier protein] + H2O (R04428, EC 4.2.1.59). Catalysed by 3-hydroxyacyl-[acyl-carrier protein] dehydratase / trans-2-decenoyl-[acyl-carrier protein] isomerase: AU37_04805; 3-hydroxyacyl-[acyl-carrier-protein] dehydratase: AU37_01160.
4) But-2-enoyl-[acyl-carrier protein] <=> Butyryl-[acp]. Butyryl-[acp] + NAD+ <=> But-2-enoyl-[acyl-carrier protein] + NADH + H+ (R04429, EC 1.3.1.9). Catalysed by enoyl-[acyl-carrier protein] reductase I: AU37_06865. Alternatively: Butyryl-[acp] + NADP+ <=> But-2-enoyl-[acyl-carrier protein] + NADPH + H+ (R04430, EC 1.3.1.10). Catalysed by enoyl-[acyl-carrier protein] reductase I: AU37_06865.
5) Butyryl-[acp] + Malonyl-[acyl-carrier protein] <=> 3-Oxohexanoyl-[acp]. Butyryl-[acp] + Malonyl-[acyl-carrier protein] <=> 3-Oxohexanoyl-[acp] + CO2 + Acyl-carrier protein (R04952, EC 2.3.1.179, 2.3.1.41). Catalysed by 3-oxoacyl-[acyl-carrier-protein] synthase I: AU37_11955; 3-oxoacyl-[acyl-carrier-protein] synthase II: AU37_09590.
6) 3-Oxohexanoyl-[acp] <=> (3R)-3-Hydroxyhexanoyl-[acyl-carrier protein]. (3R)-3-Hydroxyhexanoyl-[acyl-carrier protein] + NADP+ <=> 3-Oxohexanoyl-[acp] + NADPH + H+ (R04953, EC 1.1.1.100). Catalysed by 3-oxoacyl-[acyl-carrier protein] reductase: fabG.
7) (3R)-3-Hydroxyhexanoyl-[acyl-carrier protein] <=> trans-Hex-2-enoyl-[acp]. (3R)-3-Hydroxyhexanoyl-[acyl-carrier protein] <=> trans-Hex-2-enoyl-[acp] + H2O (R04954, EC 4.2.1.59). Catalysed by 3-hydroxyacyl-[acyl-carrier protein] dehydratase / trans-2-decenoyl-[acyl-carrier protein] isomerase: AU37_04805; 3-hydroxyacyl-[acyl-carrier-protein] dehydratase: AU37_01160.
8) trans-Hex-2-enoyl-[acp] <=> Hexanoyl-[acp]. Hexanoyl-[acp] + NAD+ <=> trans-Hex-2-enoyl-[acp] + NADH + H+ (R04955, EC 1.3.1.9). Catalysed by enoyl-[acyl-carrier protein] reductase I: AU37_06865. Alternatively: Hexanoyl-[acp] + NADP+ <=> trans-Hex-2-enoyl-[acp] + NADPH + H+ (R04956, EC 1.3.1.10). Catalysed by enoyl-[acyl-carrier protein] reductase I: AU37_06865.
9) Hexanoyl-[acp] + Malonyl-[acyl-carrier protein] <=> 3-Oxooctanoyl-[acp]. Hexanoyl-[acp] + Malonyl-[acyl-carrier protein] <=> 3-Oxooctanoyl-[acp] + CO2 + Acyl-carrier protein (R04957, EC 2.3.1.179, 2.3.1.41). Catalysed by 3-oxoacyl-[acyl-carrier-protein] synthase I: AU37_11955; 3-oxoacyl-[acyl-carrier-protein] synthase II: AU37_09590.
10) 3-Oxooctanoyl-[acp] <=> (3R)-3-Hydroxyoctanoyl-[acyl-carrier protein]. (3R)-3-Hydroxyoctanoyl-[acyl-carrier protein] + NADP+ <=> 3-Oxooctanoyl-[acp] + NADPH + H+ (R04536, EC 1.1.1.100). Catalysed by 3-oxoacyl-[acyl-carrier protein] reductase: fabG.
11) (3R)-3-Hydroxyoctanoyl-[acyl-carrier protein] <=> trans-Oct-2-enoyl-[acp]. (3R)-3-Hydroxyoctanoyl-[acyl-carrier protein] <=> trans-Oct-2-enoyl-[acp] + H2O (R04537, EC 4.2.1.59). Catalysed by 3-hydroxyacyl-[acyl-carrier protein] dehydratase / trans-2-decenoyl-[acyl-carrier protein] isomerase: AU37_04805; 3-hydroxyacyl-[acyl-carrier-protein] dehydratase: AU37_01160.
12) trans-Oct-2-enoyl-[acp] <=> Octanoyl-[acp]. Octanoyl-[acp] + NAD+ <=> trans-Oct-2-enoyl-[acp] + NADH + H+ (R04958, EC 1.3.1.9). Catalysed by enoyl-[acyl-carrier protein] reductase I: AU37_06865. Alternatively: Octanoyl-[acp] + NADP+ <=> trans-Oct-2-enoyl-[acp] + NADPH + H+ (R04959, EC 1.3.1.10). Catalysed by enoyl-[acyl-carrier protein] reductase I: AU37_06865.
13) Octanoyl-[acp] + Malonyl-[acyl-carrier protein] <=> 3-Oxodecanoyl-[acp]. Octanoyl-[acp] + Malonyl-[acyl-carrier protein] <=> 3-Oxodecanoyl-[acp] + CO2 + Acyl-carrier protein (R04960, EC 2.3.1.179, 2.3.1.41). Catalysed by 3-oxoacyl-[acyl-carrier-protein] synthase I: AU37_11955; 3-oxoacyl-[acyl-carrier-protein] synthase II: AU37_09590.
14) 3-Oxodecanoyl-[acp] <=> (3R)-3-Hydroxydecanoyl-[acyl-carrier protein]. (3R)-3-Hydroxydecanoyl-[acyl-carrier protein] + NADP+ <=> 3-Oxodecanoyl-[acp] + NADPH (R04534, EC 1.1.1.100). Catalysed by 3-oxoacyl-[acyl-carrier protein] reductase: fabG.
15) (3R)-3-Hydroxydecanoyl-[acyl-carrier protein] <=> trans-Dec-2-enoyl-[acp]. (3R)-3-Hydroxydecanoyl-[acyl-carrier protein] <=> trans-Dec-2-enoyl-[acp] + H2O (R04535, EC 4.2.1.59). Catalysed by 3-hydroxyacyl-[acyl-carrier protein] dehydratase / trans-2-decenoyl-[acyl-carrier protein] isomerase: AU37_04805; 3-hydroxyacyl-[acyl-carrier-protein] dehydratase: AU37_01160.
16) trans-Dec-2-enoyl-[acp] <=> Decanoyl-[acp]. Decanoyl-[acp] + NAD+ <=> trans-Dec-2-enoyl-[acp] + NADH + H+ (R04961, EC 1.3.1.9). Catalysed by enoyl-[acyl-carrier protein] reductase I: AU37_06865. Alternatively: Decanoyl-[acp] + NADP+ <=> trans-Dec-2-enoyl-[acp] + NADPH + H+ (R04962, EC 1.3.1.10). Catalysed by enoyl-[acyl-carrier protein] reductase I: AU37_06865.
17) Decanoyl-[acp] + Malonyl-[acyl-carrier protein] <=> 3-Oxododecanoyl-[acp]. Decanoyl-[acp] + Malonyl-[acyl-carrier protein] <=> 3-Oxododecanoyl-[acp] + CO2 + Acyl-carrier protein (R04963, EC 2.3.1.179, 2.3.1.41). Catalysed by 3-oxoacyl-[acyl-carrier-protein] synthase I: AU37_11955; 3-oxoacyl-[acyl-carrier-protein] synthase II: AU37_09590.
18) 3-Oxododecanoyl-[acp] <=> (3R)-3-Hydroxydodecanoyl-[acyl-carrier protein]. (3R)-3-Hydroxydodecanoyl-[acyl-carrier protein] + NADP+ <=> 3-Oxododecanoyl-[acp] + NADPH + H+ (R04964, EC 1.1.1.100). Catalysed by 3-oxoacyl-[acyl-carrier protein] reductase: fabG.
19) (3R)-3-Hydroxydodecanoyl-[acyl-carrier protein] <=> trans-Dodec-2-enoyl-[acp]. (3R)-3-Hydroxydodecanoyl-[acyl-carrier protein] <=> trans-Dodec-2-enoyl-[acp] + H2O (R04965, EC 4.2.1.59). Catalysed by 3-hydroxyacyl-[acyl-carrier protein] dehydratase / trans-2-decenoyl-[acyl-carrier protein] isomerase: AU37_04805; 3-hydroxyacyl-[acyl-carrier-protein] dehydratase: AU37_01160.
20) trans-Dodec-2-enoyl-[acp] <=> Dodecanoyl-[acyl-carrier protein]. Dodecanoyl-[acyl-carrier protein] + NAD+ <=> trans-Dodec-2-enoyl-[acp] + NADH + H+ (R04724, EC 1.3.1.9). Catalysed by enoyl-[acyl-carrier protein] reductase I: AU37_06865. Alternatively: Dodecanoyl-[acyl-carrier protein] + NADP+ <=> trans-Dodec-2-enoyl-[acp] + NADPH + H+ (R04725, EC 1.3.1.10). Catalysed by enoyl-[acyl-carrier protein] reductase I: AU37_06865.
21) Dodecanoyl-[acyl-carrier protein] + Malonyl-[acyl-carrier protein] <=> 3-Oxotetradecanoyl-[acp]. Dodecanoyl-[acyl-carrier protein] + Malonyl-[acyl-carrier protein] <=> 3-Oxotetradecanoyl-[acp] + CO2 + Acyl-carrier protein (R04726, EC 2.3.1.179, 2.3.1.41). Catalysed by 3-oxoacyl-[acyl-carrier-protein] synthase I: AU37_11955; 3-oxoacyl-[acyl-carrier-protein] synthase II: AU37_09590.
22) 3-Oxotetradecanoyl-[acp] <=> (3R)-3-Hydroxytetradecanoyl-[acyl-carrier protein]. (3R)-3-Hydroxytetradecanoyl-[acyl-carrier protein] + NADP+ <=> 3-Oxotetradecanoyl-[acp] + NADPH + H+ (R04566, EC 1.1.1.100). Catalysed by 3-oxoacyl-[acyl-carrier protein] reductase: fabG.
23) (3R)-3-Hydroxytetradecanoyl-[acyl-carrier protein] <=> trans-Tetradec-2-enoyl-[acp]. (3R)-3-Hydroxytetradecanoyl-[acyl-carrier protein] <=> trans-Tetradec-2-enoyl-[acp] + H2O (R04568, EC 4.2.1.59). Catalysed by 3-hydroxyacyl-[acyl-carrier protein] dehydratase / trans-2-decenoyl-[acyl-carrier protein] isomerase: AU37_04805; 3-hydroxyacyl-[acyl-carrier-protein] dehydratase: AU37_01160.
24) trans-Tetradec-2-enoyl-[acp] <=> Tetradecanoyl-[acp]. Tetradecanoyl-[acp] + NAD+ <=> trans-Tetradec-2-enoyl-[acp] + NADH + H+ (R04966, EC 1.3.1.9). Catalysed by enoyl-[acyl-carrier protein] reductase I: AU37_06865. Alternatively: Tetradecanoyl-[acp] + NADP+ <=> trans-Tetradec-2-enoyl-[acp] + NADPH + H+ (R04967, EC 1.3.1.10). Catalysed by enoyl-[acyl-carrier protein] reductase I: AU37_06865.
25) Tetradecanoyl-[acp] + Malonyl-[acyl-carrier protein] <=> 3-Oxohexadecanoyl-[acp]. Tetradecanoyl-[acp] + Malonyl-[acyl-carrier protein] <=> 3-Oxohexadecanoyl-[acp] + CO2 + Acyl-carrier protein (R04968, EC 2.3.1.179, 2.3.1.41). Catalysed by 3-oxoacyl-[acyl-carrier-protein] synthase I: AU37_11955; 3-oxoacyl-[acyl-carrier-protein] synthase II: AU37_09590.
26) 3-Oxohexadecanoyl-[acp] <=> (3R)-3-Hydroxypalmitoyl-[acyl-carrier protein]. (3R)-3-Hydroxypalmitoyl-[acyl-carrier protein] + NADP+ <=> 3-Oxohexadecanoyl-[acp] + NADPH + H+ (R04543, EC 1.1.1.100). Catalysed by 3-oxoacyl-[acyl-carrier protein] reductase: fabG.
27) (3R)-3-Hydroxypalmitoyl-[acyl-carrier protein] <=> trans-Hexadec-2-enoyl-[acp]. (3R)-3-Hydroxypalmitoyl-[acyl-carrier protein] <=> trans-Hexadec-2-enoyl-[acp] + H2O (R04544, EC 4.2.1.59). Catalysed by 3-hydroxyacyl-[acyl-carrier protein] dehydratase / trans-2-decenoyl-[acyl-carrier protein] isomerase: AU37_04805; 3-hydroxyacyl-[acyl-carrier-protein] dehydratase: AU37_01160.
28) trans-Hexadec-2-enoyl-[acp] <=> Hexadecanoyl-[acp]. Hexadecanoyl-[acp] + NAD+ <=> trans-Hexadec-2-enoyl-[acp] + NADH + H+ (R04969, EC 1.3.1.9). Catalysed by enoyl-[acyl-carrier protein] reductase I: AU37_06865. Alternatively: Hexadecanoyl-[acp] + NADP+ <=> trans-Hexadec-2-enoyl-[acp] + NADPH + H+ (R04970, EC 1.3.1.10). Catalysed by enoyl-[acyl-carrier protein] reductase I: AU37_06865.

[beta-Oxidation (module M00087, complete in this genome)]
1) Palmitoyl-CoA <=> trans-Hexadec-2-enoyl-CoA. Palmitoyl-CoA + FAD <=> trans-Hexadec-2-enoyl-CoA + FADH2 (R01279, EC 1.3.8.7, 1.3.99.-). Catalysed by acyl-CoA dehydrogenase: AU37_04155; acyl-CoA dehydrogenase: fadE (AU37_01480).
2) trans-Hexadec-2-enoyl-CoA <=> (S)-3-Hydroxyhexadecanoyl-CoA. (S)-3-Hydroxyhexadecanoyl-CoA <=> trans-Hexadec-2-enoyl-CoA + H2O (R04738, EC 4.2.1.17). Catalysed by 3-hydroxyacyl-CoA dehydrogenase / enoyl-CoA hydratase / 3-hydroxybutyryl-CoA epimerase: fadJ (AU37_12005); 3-hydroxyacyl-CoA dehydrogenase / enoyl-CoA hydratase / 3-hydroxybutyryl-CoA epimerase / enoyl-CoA isomerase: fadB (AU37_19520).
3) (S)-3-Hydroxyhexadecanoyl-CoA <=> 3-Oxopalmitoyl-CoA. (S)-3-Hydroxyhexadecanoyl-CoA + NAD+ <=> 3-Oxopalmitoyl-CoA + NADH + H+ (R04737, EC 1.1.1.35). Catalysed by 3-hydroxyacyl-CoA dehydrogenase / enoyl-CoA hydratase / 3-hydroxybutyryl-CoA epimerase: fadJ; 3-hydroxyacyl-CoA dehydrogenase / enoyl-CoA hydratase / 3-hydroxybutyryl-CoA epimerase / enoyl-CoA isomerase: fadB.
4) 3-Oxopalmitoyl-CoA <=> Tetradecanoyl-CoA + Acetyl-CoA. Tetradecanoyl-CoA + Acetyl-CoA <=> CoA + 3-Oxopalmitoyl-CoA (R03991, EC 2.3.1.16). Catalysed by acetyl-CoA acyltransferase: fadI (AU37_12010), fadA (AU37_19515).
5) Tetradecanoyl-CoA <=> trans-Tetradec-2-enoyl-CoA. Tetradecanoyl-CoA + FAD <=> trans-Tetradec-2-enoyl-CoA + FADH2 (R03990, EC 1.3.8.7, 1.3.99.-). Catalysed by acyl-CoA dehydrogenase: AU37_04155; acyl-CoA dehydrogenase: fadE.
6) trans-Tetradec-2-enoyl-CoA <=> (S)-3-Hydroxytetradecanoyl-CoA. (S)-3-Hydroxytetradecanoyl-CoA <=> trans-Tetradec-2-enoyl-CoA + H2O (R04740, EC 4.2.1.17). Catalysed by 3-hydroxyacyl-CoA dehydrogenase / enoyl-CoA hydratase / 3-hydroxybutyryl-CoA epimerase: fadJ; 3-hydroxyacyl-CoA dehydrogenase / enoyl-CoA hydratase / 3-hydroxybutyryl-CoA epimerase / enoyl-CoA isomerase: fadB.
7) (S)-3-Hydroxytetradecanoyl-CoA <=> 3-Oxotetradecanoyl-CoA. (S)-3-Hydroxytetradecanoyl-CoA + NAD+ <=> 3-Oxotetradecanoyl-CoA + NADH (R04739, EC 1.1.1.35). Catalysed by 3-hydroxyacyl-CoA dehydrogenase / enoyl-CoA hydratase / 3-hydroxybutyryl-CoA epimerase: fadJ; 3-hydroxyacyl-CoA dehydrogenase / enoyl-CoA hydratase / 3-hydroxybutyryl-CoA epimerase / enoyl-CoA isomerase: fadB.
8) 3-Oxotetradecanoyl-CoA <=> Lauroyl-CoA + Acetyl-CoA. Lauroyl-CoA + Acetyl-CoA <=> CoA + 3-Oxotetradecanoyl-CoA (R03858, EC 2.3.1.16). Catalysed by acetyl-CoA acyltransferase: fadI, fadA.
9) Lauroyl-CoA <=> 2-trans-Dodecenoyl-CoA. Lauroyl-CoA + FAD <=> 2-trans-Dodecenoyl-CoA + FADH2 (R03857, EC 1.3.8.7, 1.3.99.-). Catalysed by acyl-CoA dehydrogenase: AU37_04155; acyl-CoA dehydrogenase: fadE.
10) 2-trans-Dodecenoyl-CoA <=> (S)-3-Hydroxydodecanoyl-CoA. (S)-3-Hydroxydodecanoyl-CoA <=> 2-trans-Dodecenoyl-CoA + H2O (R04170, EC 4.2.1.17). Catalysed by 3-hydroxyacyl-CoA dehydrogenase / enoyl-CoA hydratase / 3-hydroxybutyryl-CoA epimerase: fadJ; 3-hydroxyacyl-CoA dehydrogenase / enoyl-CoA hydratase / 3-hydroxybutyryl-CoA epimerase / enoyl-CoA isomerase: fadB.
11) (S)-3-Hydroxydodecanoyl-CoA <=> 3-Oxododecanoyl-CoA. (S)-3-Hydroxydodecanoyl-CoA + NAD+ <=> 3-Oxododecanoyl-CoA + NADH + H+ (R04741, EC 1.1.1.35). Catalysed by 3-hydroxyacyl-CoA dehydrogenase / enoyl-CoA hydratase / 3-hydroxybutyryl-CoA epimerase: fadJ; 3-hydroxyacyl-CoA dehydrogenase / enoyl-CoA hydratase / 3-hydroxybutyryl-CoA epimerase / enoyl-CoA isomerase: fadB.
12) 3-Oxododecanoyl-CoA <=> Decanoyl-CoA + Acetyl-CoA. Decanoyl-CoA + Acetyl-CoA <=> CoA + 3-Oxododecanoyl-CoA (R04742, EC 2.3.1.16). Catalysed by acetyl-CoA acyltransferase: fadI, fadA.
13) Decanoyl-CoA <=> trans-Dec-2-enoyl-CoA. Decanoyl-CoA + FAD <=> trans-Dec-2-enoyl-CoA + FADH2 (R04754, EC 1.3.8.7, 1.3.99.-). Catalysed by acyl-CoA dehydrogenase: AU37_04155; acyl-CoA dehydrogenase: fadE.
14) trans-Dec-2-enoyl-CoA <=> (S)-Hydroxydecanoyl-CoA. (S)-Hydroxydecanoyl-CoA <=> trans-Dec-2-enoyl-CoA + H2O (R04744, EC 4.2.1.17). Catalysed by 3-hydroxyacyl-CoA dehydrogenase / enoyl-CoA hydratase / 3-hydroxybutyryl-CoA epimerase: fadJ; 3-hydroxyacyl-CoA dehydrogenase / enoyl-CoA hydratase / 3-hydroxybutyryl-CoA epimerase / enoyl-CoA isomerase: fadB.
15) (S)-Hydroxydecanoyl-CoA <=> 3-Oxodecanoyl-CoA. Reaction R04743. No gene is listed for this step.
16) 3-Oxodecanoyl-CoA <=> Octanoyl-CoA + Acetyl-CoA. Octanoyl-CoA + Acetyl-CoA <=> CoA + 3-Oxodecanoyl-CoA (R03778, EC 2.3.1.16). Catalysed by acetyl-CoA acyltransferase: fadI, fadA.
17) Octanoyl-CoA <=> trans-Oct-2-enoyl-CoA. Octanoyl-CoA + FAD <=> trans-Oct-2-enoyl-CoA + FADH2 (R03777, EC 1.3.8.7, 1.3.99.-). Catalysed by acyl-CoA dehydrogenase: AU37_04155; acyl-CoA dehydrogenase: fadE.
18) trans-Oct-2-enoyl-CoA <=> (S)-3-Hydroxyoctanoyl-CoA. (S)-3-Hydroxyoctanoyl-CoA <=> trans-Oct-2-enoyl-CoA + H2O (R04746, EC 4.2.1.17). Catalysed by 3-hydroxyacyl-CoA dehydrogenase / enoyl-CoA hydratase / 3-hydroxybutyryl-CoA epimerase: fadJ; 3-hydroxyacyl-CoA dehydrogenase / enoyl-CoA hydratase / 3-hydroxybutyryl-CoA epimerase / enoyl-CoA isomerase: fadB.
19) (S)-3-Hydroxyoctanoyl-CoA <=> 3-Oxooctanoyl-CoA. (S)-3-Hydroxyoctanoyl-CoA + NAD+ <=> 3-Oxooctanoyl-CoA + NADH + H+ (R04745, EC 1.1.1.35). Catalysed by 3-hydroxyacyl-CoA dehydrogenase / enoyl-CoA hydratase / 3-hydroxybutyryl-CoA epimerase: fadJ; 3-hydroxyacyl-CoA dehydrogenase / enoyl-CoA hydratase / 3-hydroxybutyryl-CoA epimerase / enoyl-CoA isomerase: fadB.
20) 3-Oxooctanoyl-CoA <=> Hexanoyl-CoA + Acetyl-CoA. Hexanoyl-CoA + Acetyl-CoA <=> CoA + 3-Oxooctanoyl-CoA (R04747, EC 2.3.1.16). Catalysed by acetyl-CoA acyltransferase: fadI, fadA.
21) Hexanoyl-CoA <=> trans-Hex-2-enoyl-CoA. Hexanoyl-CoA + FAD <=> trans-Hex-2-enoyl-CoA + FADH2 (R04751, EC 1.3.8.7, 1.3.99.-). Catalysed by acyl-CoA dehydrogenase: AU37_04155; acyl-CoA dehydrogenase: fadE.
22) trans-Hex-2-enoyl-CoA <=> (S)-Hydroxyhexanoyl-CoA. (S)-Hydroxyhexanoyl-CoA <=> trans-Hex-2-enoyl-CoA + H2O (R04749, EC 4.2.1.17). Catalysed by 3-hydroxyacyl-CoA dehydrogenase / enoyl-CoA hydratase / 3-hydroxybutyryl-CoA epimerase: fadJ; 3-hydroxyacyl-CoA dehydrogenase / enoyl-CoA hydratase / 3-hydroxybutyryl-CoA epimerase / enoyl-CoA isomerase: fadB.
23) (S)-Hydroxyhexanoyl-CoA <=> 3-Oxohexanoyl-CoA. (S)-Hydroxyhexanoyl-CoA + NAD+ <=> 3-Oxohexanoyl-CoA + NADH + H+ (R04748, EC 1.1.1.35). Catalysed by 3-hydroxyacyl-CoA dehydrogenase / enoyl-CoA hydratase / 3-hydroxybutyryl-CoA epimerase: fadJ; 3-hydroxyacyl-CoA dehydrogenase / enoyl-CoA hydratase / 3-hydroxybutyryl-CoA epimerase / enoyl-CoA isomerase: fadB.
24) 3-Oxohexanoyl-CoA <=> Butanoyl-CoA + Acetyl-CoA. Acetyl-CoA + Butanoyl-CoA <=> CoA + 3-Oxohexanoyl-CoA (R01177, EC 2.3.1.16, 2.3.1.9). Catalysed by acetyl-CoA C-acetyltransferase: AU37_14550; acetyl-CoA acyltransferase: fadI, fadA.
25) Butanoyl-CoA <=> Crotonoyl-CoA. Butanoyl-CoA + FAD <=> FADH2 + Crotonoyl-CoA (R01175, EC 1.3.8.7, 1.3.99.-). Catalysed by acyl-CoA dehydrogenase: AU37_04155; acyl-CoA dehydrogenase: fadE.
26) Crotonoyl-CoA <=> (S)-3-Hydroxybutanoyl-CoA. (S)-3-Hydroxybutanoyl-CoA <=> Crotonoyl-CoA + H2O (R03026, EC 4.2.1.17). Catalysed by 3-hydroxyacyl-CoA dehydrogenase / enoyl-CoA hydratase / 3-hydroxybutyryl-CoA epimerase: fadJ; 3-hydroxyacyl-CoA dehydrogenase / enoyl-CoA hydratase / 3-hydroxybutyryl-CoA epimerase / enoyl-CoA isomerase: fadB.
27) (S)-3-Hydroxybutanoyl-CoA <=> Acetoacetyl-CoA. (S)-3-Hydroxybutanoyl-CoA + NAD+ <=> Acetoacetyl-CoA + NADH + H+ (R01975, EC 1.1.1.35). Catalysed by 3-hydroxyacyl-CoA dehydrogenase / enoyl-CoA hydratase / 3-hydroxybutyryl-CoA epimerase: fadJ; 3-hydroxyacyl-CoA dehydrogenase / enoyl-CoA hydratase / 3-hydroxybutyryl-CoA epimerase / enoyl-CoA isomerase: fadB.
28) Acetoacetyl-CoA <=> Acetyl-CoA. 2 Acetyl-CoA <=> CoA + Acetoacetyl-CoA (R00238, EC 2.3.1.16, 2.3.1.9). Catalysed by acetyl-CoA C-acetyltransferase: AU37_14550; acetyl-CoA acyltransferase: fadI, fadA.

[Tetrahydrofolate biosynthesis, GTP => THF (module M00126, complete in this genome)]
1) GTP <=> Formamidopyrimidine nucleoside triphosphate. GTP + H2O <=> Formamidopyrimidine nucleoside triphosphate (R00428, EC 3.5.4.16). Catalysed by GTP cyclohydrolase IA: folE (AU37_11060).
2) Formamidopyrimidine nucleoside triphosphate <=> 2,5-Diaminopyrimidine nucleoside triphosphate. Formamidopyrimidine nucleoside triphosphate + H2O <=> 2,5-Diaminopyrimidine nucleoside triphosphate + Formate (R05046, EC 3.5.4.16). Catalysed by GTP cyclohydrolase IA: folE.
3) 2,5-Diaminopyrimidine nucleoside triphosphate <=> 2,5-Diamino-6-(5'-triphosphoryl-3',4'-trihydroxy-2'-oxopentyl)-amino-4-oxopyrimidine (R05048, EC 3.5.4.16). Catalysed by GTP cyclohydrolase IA: folE.
4) 2,5-Diamino-6-(5'-triphosphoryl-3',4'-trihydroxy-2'-oxopentyl)-amino-4-oxopyrimidine <=> 7,8-Dihydroneopterin 3'-triphosphate. 7,8-Dihydroneopterin 3'-triphosphate + H2O <=> 2,5-Diamino-6-(5'-triphosphoryl-3',4'-trihydroxy-2'-oxopentyl)-amino-4-oxopyrimidine (R04639, EC 3.5.4.16). Catalysed by GTP cyclohydrolase IA: folE.
5) 7,8-Dihydroneopterin 3'-triphosphate <=> Dihydroneopterin phosphate. 7,8-Dihydroneopterin 3'-triphosphate + H2O <=> Dihydroneopterin phosphate + Diphosphate (R04638, EC 3.6.1.67). Catalysed by dihydroneopterin triphosphate diphosphatase: nudB (AU37_05700).
6) Dihydroneopterin phosphate <=> 7,8-Dihydroneopterin. Reaction R04621. No gene is listed for this step.
7) 7,8-Dihydroneopterin <=> 6-(Hydroxymethyl)-7,8-dihydropterin. 7,8-Dihydroneopterin <=> Glycolaldehyde + 6-(Hydroxymethyl)-7,8-dihydropterin (R03504, EC 4.1.2.25). Catalysed by 7,8-dihydroneopterin aldolase/epimerase/oxygenase: folB (AU37_15515).
8) 6-(Hydroxymethyl)-7,8-dihydropterin <=> 6-Hydroxymethyl-7,8-dihydropterin diphosphate. ATP + 6-(Hydroxymethyl)-7,8-dihydropterin <=> AMP + 6-Hydroxymethyl-7,8-dihydropterin diphosphate (R03503, EC 2.7.6.3). Catalysed by 2-amino-4-hydroxy-6-hydroxymethyldihydropteridine diphosphokinase: AU37_00935.
9) From the product of step 7: 6-(Hydroxymethyl)-7,8-dihydropterin <=> Dihydropteroate. 6-(Hydroxymethyl)-7,8-dihydropterin + 4-Aminobenzoate <=> Dihydropteroate + H2O (R03066, EC 2.5.1.15). Catalysed by dihydropteroate synthase: folP (AU37_16135).
10) From the product of step 8: 6-Hydroxymethyl-7,8-dihydropterin diphosphate <=> Dihydropteroate. 6-Hydroxymethyl-7,8-dihydropterin diphosphate + 4-Aminobenzoate <=> Diphosphate + Dihydropteroate (R03067, EC 2.5.1.15). Catalysed by dihydropteroate synthase: folP.
11) Dihydropteroate <=> Dihydrofolate. ATP + Dihydropteroate + L-Glutamate <=> ADP + Orthophosphate + Dihydrofolate (R02237, EC 6.3.2.12, 6.3.2.17). Catalysed by dihydrofolate synthase / folylpolyglutamate synthase: AU37_11890.
12) Dihydrofolate <=> Tetrahydrofolate. Tetrahydrofolate + NAD+ <=> Dihydrofolate + NADH + H+ (R00936, EC 1.5.1.3). Catalysed by dihydrofolate reductase: folA (AU37_00435). Alternatively: Tetrahydrofolate + NADP+ <=> Dihydrofolate + NADPH + H+ (R00939, EC 1.5.1.3). Catalysed by dihydrofolate reductase: folA.

[De novo purine biosynthesis, PRPP + glutamine => IMP (module M00048, complete in this genome)]
1) 5-Phospho-alpha-D-ribose 1-diphosphate + L-Glutamine <=> 5-Phosphoribosylamine. 5-Phosphoribosylamine + Diphosphate + L-Glutamate <=> L-Glutamine + 5-Phospho-alpha-D-ribose 1-diphosphate + H2O (R01072, EC 2.4.2.14). Catalysed by amidophosphoribosyltransferase: AU37_11870.
2) 5-Phosphoribosylamine <=> 5'-Phosphoribosylglycinamide. ATP + 5-Phosphoribosylamine + Glycine <=> ADP + Orthophosphate + 5'-Phosphoribosylglycinamide (R04144, EC 6.3.4.13). Catalysed by phosphoribosylamine---glycine ligase: AU37_20510.
3) 5'-Phosphoribosylglycinamide <=> 5'-Phosphoribosyl-N-formylglycinamide. 10-Formyltetrahydrofolate + 5'-Phosphoribosylglycinamide <=> Tetrahydrofolate + 5'-Phosphoribosyl-N-formylglycinamide (R04325, EC 2.1.2.2). Catalysed by phosphoribosylglycinamide formyltransferase 1: purN (AU37_12595). Alternatively: Formate + ATP + 5'-Phosphoribosylglycinamide <=> ADP + Orthophosphate + 5'-Phosphoribosyl-N-formylglycinamide (R06974, EC 6.3.1.21). Catalysed by phosphoribosylglycinamide formyltransferase 2: AU37_05790.
4) 5'-Phosphoribosyl-N-formylglycinamide <=> 2-(Formamido)-N1-(5'-phosphoribosyl)acetamidine. ATP + 5'-Phosphoribosyl-N-formylglycinamide + L-Glutamine + H2O <=> ADP + Orthophosphate + 2-(Formamido)-N1-(5'-phosphoribosyl)acetamidine + L-Glutamate (R04463, EC 6.3.5.3). Catalysed by phosphoribosylformylglycinamidine synthase: AU37_12905.
5) 2-(Formamido)-N1-(5'-phosphoribosyl)acetamidine <=> Aminoimidazole ribotide. ATP + 2-(Formamido)-N1-(5'-phosphoribosyl)acetamidine <=> ADP + Orthophosphate + Aminoimidazole ribotide (R04208, EC 6.3.3.1). Catalysed by phosphoribosylformylglycinamidine cyclo-ligase: AU37_12590.
6) Aminoimidazole ribotide <=> 5-Carboxyamino-1-(5-phospho-D-ribosyl)imidazole. ATP + Aminoimidazole ribotide + HCO3- <=> ADP + Orthophosphate + 5-Carboxyamino-1-(5-phospho-D-ribosyl)imidazole (R07404, EC 6.3.4.18). Catalysed by 5-(carboxyamino)imidazole ribonucleotide synthase: AU37_02615.
7) 5-Carboxyamino-1-(5-phospho-D-ribosyl)imidazole <=> 1-(5-Phospho-D-ribosyl)-5-amino-4-imidazolecarboxylate (R07405, EC 5.4.99.18). Catalysed by 5-(carboxyamino)imidazole ribonucleotide mutase: purE (AU37_02620).
8) 1-(5-Phospho-D-ribosyl)-5-amino-4-imidazolecarboxylate <=> 1-(5'-Phosphoribosyl)-5-amino-4-(N-succinocarboxamide)-imidazole. ATP + 1-(5-Phospho-D-ribosyl)-5-amino-4-imidazolecarboxylate + L-Aspartate <=> ADP + Orthophosphate + 1-(5'-Phosphoribosyl)-5-amino-4-(N-succinocarboxamide)-imidazole (R04591, EC 6.3.2.6). Catalysed by phosphoribosylaminoimidazole-succinocarboxamide synthase: AU37_12520.
9) 1-(5'-Phosphoribosyl)-5-amino-4-(N-succinocarboxamide)-imidazole <=> 1-(5'-Phosphoribosyl)-5-amino-4-imidazolecarboxamide. 1-(5'-Phosphoribosyl)-5-amino-4-(N-succinocarboxamide)-imidazole <=> Fumarate + 1-(5'-Phosphoribosyl)-5-amino-4-imidazolecarboxamide (R04559, EC 4.3.2.2). Catalysed by adenylosuccinate lyase: AU37_09415.
10) 1-(5'-Phosphoribosyl)-5-amino-4-imidazolecarboxamide <=> 1-(5'-Phosphoribosyl)-5-formamido-4-imidazolecarboxamide. 10-Formyltetrahydrofolate + 1-(5'-Phosphoribosyl)-5-amino-4-imidazolecarboxamide <=> Tetrahydrofolate + 1-(5'-Phosphoribosyl)-5-formamido-4-imidazolecarboxamide (R04560, EC 2.1.2.3). Catalysed by phosphoribosylaminoimidazolecarboxamide formyltransferase / IMP cyclohydrolase: purH (AU37_20515).
11) 1-(5'-Phosphoribosyl)-5-formamido-4-imidazolecarboxamide <=> IMP. IMP + H2O <=> 1-(5'-Phosphoribosyl)-5-formamido-4-imidazolecarboxamide (R01127, EC 3.5.4.10). Catalysed by phosphoribosylaminoimidazolecarboxamide formyltransferase / IMP cyclohydrolase: purH.

[Pentose phosphate pathway (Pentose phosphate cycle) (module M00004, complete in this genome)]
1) beta-D-Glucose 6-phosphate <=> D-Glucono-1,5-lactone 6-phosphate. beta-D-Glucose 6-phosphate + NADP+ <=> D-Glucono-1,5-lactone 6-phosphate + NADPH + H+ (R02736, EC 1.1.1.363, 1.1.1.49). Catalysed by glucose-6-phosphate 1-dehydrogenase: AU37_05770. Alternatively: beta-D-Glucose 6-phosphate + NAD+ <=> D-Glucono-1,5-lactone 6-phosphate + NADH + H+ (R10907, EC 1.1.1.363). Catalysed by glucose-6-phosphate 1-dehydrogenase: AU37_05770.
2) D-Glucono-1,5-lactone 6-phosphate <=> 6-Phospho-D-gluconate. D-Glucono-1,5-lactone 6-phosphate + H2O <=> 6-Phospho-D-gluconate (R02035, EC 3.1.1.31). Catalysed by 6-phosphogluconolactonase: AU37_03785.
3) 6-Phospho-D-gluconate <=> D-Ribulose 5-phosphate. 6-Phospho-D-gluconate + NADP+ <=> D-Ribulose 5-phosphate + CO2 + NADPH + H+ (R01528, EC 1.1.1.44). Catalysed by 6-phosphogluconate dehydrogenase: AU37_10505. Alternatively: 6-Phospho-D-gluconate + NAD+ <=> D-Ribulose 5-phosphate + CO2 + NADH + H+ (R10221, EC 1.1.1.343). Catalysed by 6-phosphogluconate dehydrogenase: AU37_10505.
4) D-Ribulose 5-phosphate <=> D-Xylulose 5-phosphate (R01529, EC 5.1.3.1). Catalysed by ribulose-phosphate 3-epimerase: AU37_17075, AU37_20020.
5) From the product of step 3: D-Ribulose 5-phosphate <=> D-Ribose 5-phosphate. D-Ribose 5-phosphate <=> D-Ribulose 5-phosphate (R01056, EC 5.3.1.6). Catalysed by ribose 5-phosphate isomerase A: AU37_14780.
6) D-Ribose 5-phosphate + D-Xylulose 5-phosphate <=> Sedoheptulose 7-phosphate + D-Glyceraldehyde 3-phosphate. Sedoheptulose 7-phosphate + D-Glyceraldehyde 3-phosphate <=> D-Ribose 5-phosphate + D-Xylulose 5-phosphate (R01641, EC 2.2.1.1). Catalysed by transketolase: AU37_11750, AU37_11755, AU37_12455, AU37_14845.
7) Sedoheptulose 7-phosphate + D-Glyceraldehyde 3-phosphate <=> D-Erythrose 4-phosphate + D-Fructose 6-phosphate (R08575, EC 2.2.1.2). Catalysed by transaldolase: AU37_00025, AU37_12450.
8) D-Erythrose 4-phosphate + D-Xylulose 5-phosphate <=> D-Fructose 6-phosphate + D-Glyceraldehyde 3-phosphate. D-Fructose 6-phosphate + D-Glyceraldehyde 3-phosphate <=> D-Erythrose 4-phosphate + D-Xylulose 5-phosphate (R01067, EC 2.2.1.1). Catalysed by transketolase: AU37_11750, AU37_11755, AU37_12455, AU37_14845.
9) D-Fructose 6-phosphate <=> alpha-D-Glucose 6-phosphate. alpha-D-Glucose 6-phosphate <=> D-Fructose 6-phosphate (R13199, EC 5.3.1.9). Catalysed by glucose-6-phosphate isomerase: pgi (AU37_20650).
10) alpha-D-Glucose 6-phosphate <=> beta-D-Glucose 6-phosphate (R02739, EC 5.1.3.15, 5.3.1.9). Catalysed by glucose-6-phosphate 1-epimerase: AU37_09140; glucose-6-phosphate isomerase: pgi.

[Citrate cycle (TCA cycle, Krebs cycle) (module M00009, complete in this genome)]
1) Acetyl-CoA + Oxaloacetate <=> Citrate. Citrate + CoA <=> Acetyl-CoA + H2O + Oxaloacetate (R00351, EC 2.3.3.1, 2.3.3.5). Catalysed by citrate synthase: gltA (AU37_03505); 2-methylcitrate synthase: AU37_01775.
